AGORA2 Enterococcus faecalis T1: Squalene and cholesterol synthesis
Organism: Enterococcus faecalis T1
7 reactions and 14 genes.

- Farnesyl diphosphate ⇌ alpha-Farnesene + Diphosphate in the cytosol. (2E,6E)-farnesyl-diphosphate diphosphate-lyase(alpha-farnesene-forming), encoded by EFAG_RS16995 or WP_002357582.1.
- 2 H+ + Hydroxymethylglutaryl-CoA + 2 NADH → CoA + (R)-mevalonate + 2 NAD+ in the cytosol. Hydroxymethylglutaryl CoA reductase (ir) (EC 1.1.1.88), encoded by EFAG_RS0105540. MetaNetX MNXR14942.
- ATP + (R)-mevalonate → (R)-5-phosphonatomevalonate(3-) + ADP + H+ in the cytosol. Mevalonate Kinase (ATP) Cytosol, encoded by (WP_002355780.1 or EFAG_RS09790) or (WP_002385993.1 or EFAG_RS18565). MetaNetX MNXR3507.
- (R)-5-phosphonatomevalonate(3-) + ATP → (R)-5-Diphosphomevalonate + ADP in the cytosol. Phosphomevalonate Kinase, Cytosol, encoded by EFAG_RS09780 or WP_002355777.1. MetaNetX MNXR69766.
- (R)-5-Diphosphomevalonate + ATP → ADP + CO2 + Isopentenyl diphosphate + phosphate in the cytosol. Diphosphomevalonate Decarboxylase, Cytosol, encoded by WP_002355778.1 or EFAG_RS09785. MetaNetX MNXR68753.
- Isopentenyl diphosphate ⇌ Dimethylallyl diphosphate in the cytosol. Isopentenyl-Diphosphate D-Isomerase (EC 5.3.3.2), encoded by EFAG_RS09775. Rhea 23287; KEGG R01123; MetaNetX MNXR100796.
- CoA + H+ + Hydroxymethylglutaryl-CoA ⇌ Acetoacetyl-CoA + Acetyl-CoA + H2O in the cytosol. Hydroxymethylglutaryl CoA synthase (EC 2.3.3.10), encoded by WP_002357756.1 or EFAG_RS17645. MetaNetX MNXR100660.

Genes: WP_002355778.1, EFAG_RS09785, EFAG_RS16995, WP_002357582.1, EFAG_RS0105540, WP_002357756.1, EFAG_RS17645, EFAG_RS09775, WP_002355780.1, EFAG_RS09790, WP_002385993.1, EFAG_RS18565, EFAG_RS09780, WP_002355777.1